2702.483 (emmamglass/bacterialvaginosis_interactions): Valine, leucine and isoleucine degradation
Organism: Gardnerella vaginalis
3 reactions and 1 gene.
The model file names no subsystems; reactions are grouped by the subsystem or pathway that their identifiers have in BiGG, VMH, KEGG or MetaCyc, so a group may be only a fragment of its pathway.
Identifiers like gva:HMPREF0424_0858 are KEGG genes, often of other species, which seem to stand in for this genome's matching genes.

reaction | equation | compartment | EC | gene rule | PMID
Valine Transaminase | 2-Oxoglutarate + L-Valine <-> L-Glutamate + 3-Methyl-2-oxobutanoate | cytosol | 2.6.1.42, 2.6.1.6 | gva:HMPREF0424_0858 | -
Isoleucine Transaminase | L-Isoleucine + 2-Oxoglutarate <-> 3MOP + L-Glutamate | cytosol | 2.6.1.42 | gva:HMPREF0424_0858 | -
BRANCHED-CHAINAMINOTRANSFERLEU-RXN | L-Leucine + 2-Oxoglutarate <-> 4MOP + L-Glutamate | cytosol | 2.6.1.42, 2.6.1.6, 2.6.1.67 | gva:HMPREF0424_0858 | -